Pathway: Peroxisome - Halomonas sp. KO116
KEGG pathway hak04146
Organism: Halomonas sp. KO116 (Prokaryotes > Bacteria > other Gammaproteobacteria > Halomonas)
Genes are placed on KEGG's reference pathway by orthology. The organism may not use every step.
Class: Cellular Processes > Transport and catabolism

[Genes]
* KO116_03105: isocitrate dehydrogenase, NADP-dependent [K00031; EC 1.1.1.42]
* KO116_01124: Serine--glyoxylate transaminase [K00830; EC 2.6.1.44, 2.6.1.45, 2.6.1.51]
* KO116_00761: Malonyl-CoA decarboxylase [K01578; EC 4.1.1.9]
* KO116_00796: Hydroxymethylglutaryl-CoA lyase [K01640; EC 4.1.3.4]
* KO116_00812: Hydroxymethylglutaryl-CoA lyase [K01640; EC 4.1.3.4]
* KO116_02565: Hydroxymethylglutaryl-CoA lyase [K01640; EC 4.1.3.4]
* KO116_00046: o-succinylbenzoate--CoA ligase [K01897; EC 6.2.1.3]
* KO116_01719: Long-chain-fatty-acid--CoA ligase [K01897; EC 6.2.1.3]
* KO116_02119: o-succinylbenzoate--CoA ligase [K01897; EC 6.2.1.3]
* KO116_02145: NAD(+) diphosphatase [K03426; EC 3.6.1.22]
* KO116_03183: Catalase [K03781; EC 1.11.1.6]
* KO116_02612: Manganese/iron superoxide dismutase [K04564; EC 1.15.1.1]
* KO116_03741: superoxide dismutase copper/zinc binding protein [K04565; EC 1.15.1.1]
